Glycolysis / Gluconeogenesis in Thermoanaerobacter wiegelii Rt8.B1
Subsystem of KBase model GCF_000147695.2, a genome-scale metabolic model of Thermoanaerobacter wiegelii Rt8.B1. It holds 17 reactions and 21 genes.
The model file names no subsystems; reactions are grouped by the subsystem or pathway that their identifiers have in BiGG, VMH, KEGG or MetaCyc, so a group may be only a fragment of its pathway.

reaction | equation | compartment | EC | gene rule | PMID
ATP:oxaloacetate carboxy-lyase (transphosphorylating;phosphoenolpyruvate-forming) | ATP + Oxaloacetate => ADP + CO2 + Phosphoenolpyruvate | cytosol | 4.1.1.49 | THEWI_RS08725 | -
ATP:pyruvate 2-O-phosphotransferase | ATP + Pyruvate <=> ADP + Phosphoenolpyruvate + H+ | cytosol | 2.7.1.40 | THEWI_RS08900 | -
2-phospho-D-glycerate hydro-lyase (phosphoenolpyruvate-forming) | 2-Phospho-D-glycerate <=> H2O + Phosphoenolpyruvate | cytosol | 4.2.1.11 | THEWI_RS08430 | -
Salicin 6-phosphate glucohydrolase | H2O + Salicin-6P => beta-D-Glucose 6-phosphate + Saligenin | cytosol | 3.2.1.86 | THEWI_RS01820 | -
beta-D-Glucose 6-phosphate ketol-isomerase | beta-D-Glucose 6-phosphate <=> D-fructose-6-phosphate | cytosol | 5.3.1.9 | THEWI_RS10565 and THEWI_RS08810 | -
alpha-D-Glucose 6-phosphate ketol-isomerase | D-glucose-6-phosphate <=> beta-D-Glucose 6-phosphate | cytosol | 5.1.3.15, 5.3.1.9 | THEWI_RS10565 and THEWI_RS08810 | -
D-Glyceraldehyde-3-phosphate:NAD+ oxidoreductase(phosphorylating) | NAD + Phosphate + Glyceraldehyde3-phosphate <=> NADH + H+ + 1,3-Bisphospho-D-glycerate | cytosol | 1.2.1.12, 1.2.1.59 | THEWI_RS08450 | -
ATP:3-phospho-D-glycerate 1-phosphotransferase | ATP + 3-Phosphoglycerate <=> ADP + 1,3-Bisphospho-D-glycerate | cytosol | 2.7.2.3 | THEWI_RS08445 | -
3-Phospho-D-glyceroyl phosphate phosphohydrolase | H2O + 1,3-Bisphospho-D-glycerate => Phosphate + H+ + 3-Phosphoglycerate | cytosol | 3.6.1.7 | THEWI_RS08465 | -
2-Phospho-D-glycerate 2,3-phosphomutase | 2-Phospho-D-glycerate <=> 3-Phosphoglycerate | cytosol | 5.4.2.1, 5.4.2.11, 5.4.2.12 | THEWI_RS12410 or THEWI_RS08435 | -
(S)-Lactate:NAD+ oxidoreductase | NAD + L-Lactate <=> NADH + Pyruvate + H+ | cytosol | 1.1.1.27 | THEWI_RS01395 | -
pyruvate:thiamin diphosphate acetaldehydetransferase (decarboxylating) | Pyruvate + TPP + H+ => CO2 + 2-Hydroxyethyl-ThPP | cytosol | 1.2.4.1, 2.2.1.6, 4.1.1.1 | THEWI_RS00100 and THEWI_RS00065 | -
D-glyceraldehyde-3-phosphate aldose-ketose-isomerase | Glyceraldehyde3-phosphate <=> Glycerone-phosphate | cytosol | 5.3.1.1 | THEWI_RS08440 | -
acetyl-CoA:enzyme N6-(dihydrolipoyl)lysine S-acetyltransferase | Acetyl-CoA + Dihydrolipoamide <=> CoA + S-Acetyldihydrolipoamide | cytosol | 2.3.1.12 | THEWI_RS11795 and THEWI_RS08095 | -
Arbutin 6-phosphate glucohydrolase | H2O + Arbutin-6P => Quinol + beta-D-Glucose 6-phosphate | cytosol | 3.2.1.86 | THEWI_RS01820 | -
Ethanol:NAD+ oxidoreductase | NAD + Ethanol <=> NADH + H+ + Acetaldehyde | cytosol | 1.1.1.1, 1.1.1.71 | THEWI_RS09825 and THEWI_RS12635 and THEWI_RS03590 | -
alpha-D-Glucose 1-phosphate 1,6-phosphomutase | Glucose-1-phosphate <=> D-glucose-6-phosphate | cytosol | 5.4.2.2, 5.4.2.5 | THEWI_RS13340 | -